Thiamine metabolism in Helicobacter pylori Hp P 15b
Subsystem of AGORA2 Helicobacter pylori Hp P 15b, a genome-scale metabolic model of Helicobacter pylori Hp P 15b, version 2.01. It holds 7 reactions and 12 genes.
Reactions are grouped by the subsystem they have in other AGORA2 strains.

1. hydroxyethylthiazole kinase, EC 2.7.1.50
   4-Methyl-5-(2-hydroxyethyl)-thiazole + ATP → 4-Methyl-5-(2-phosphoethyl)-thiazole + ADP + H+  (cytoplasm)
   Genes: WP_001900375.1 or AYS16_RS06900

2. thiamine-phosphate diphosphorylase, EC 2.5.1.3
   2-Methyl-4-amino-5-hydroxymethylpyrimidine diphosphate + 4-Methyl-5-(2-phosphoethyl)-thiazole + H+ → Diphosphate + Thiamin monophosphate  (cytoplasm)
   Genes: AYS16_RS06890

3. Thiamine-phosphate diphosphorylase
   2-Methyl-4-amino-5-hydroxymethylpyrimidine diphosphate + 4-Methyl-5-[2-(phosphonooxy)ethyl]-1,3-thiazole-2-carboxylate + 2 H+ ⇌ CO2 + Diphosphate + Thiamin monophosphate  (cytoplasm)
   Genes: 992108.3.1410_5.peg

4. hydroxymethylpyrimidine kinase (ATP), EC 2.7.1.49
   4-Amino-5-hydroxymethyl-2-methylpyrimidine + ATP → 4-Amino-2-methyl-5-phosphomethylpyrimidine + ADP + H+  (cytoplasm)
   Genes: AYS16_RS06895

5. phosphomethylpyrimidine kinase, EC 2.7.4.7
   4-Amino-2-methyl-5-phosphomethylpyrimidine + ATP → 2-Methyl-4-amino-5-hydroxymethylpyrimidine diphosphate + ADP  (cytoplasm)
   Genes: 992108.3.1411_18.peg

6. thiazole phosphate synthesis
   ATP + L-cysteine + 1-deoxy-D-xylulose 5-phosphate + L-tyrosine → 4-Hydroxy-benzyl alcohol + 4-Methyl-5-(2-phosphoethyl)-thiazole + L-alanine + AMP + CO2 + H2O + H+ + Diphosphate  (cytoplasm)
   Genes: unknown genes and (AYS16_RS02545 or AYS16_RS06730) and (WP_001147619.1 or AYS16_RS02430 or AYS16_RS04060) and unknown genes

7. Thiamin Pyrophosphokinase (Ec 2.7.6.2)
   ATP + Thiamin → AMP + H+ + Thiamine diphosphate  (cytoplasm)
   Genes: AYS16_RS03070

Genes: WP_001900375.1, AYS16_RS06900, AYS16_RS06895, 992108.3.1411_18.peg, AYS16_RS02545, AYS16_RS06730, WP_001147619.1, AYS16_RS02430, AYS16_RS04060, AYS16_RS03070, AYS16_RS06890, 992108.3.1410_5.peg